L_rhamnosus_GG (BioSystemsUM/lab_models): Alternate Carbon Metabolism
Organism: an organism or community that the file does not name
46 reactions and 75 genes.
The model file names no subsystems; reactions are grouped by the subsystem or pathway that their identifiers have in BiGG, VMH, KEGG or MetaCyc, so a group may be only a fragment of its pathway.

reaction | equation | compartment | EC | gene rule | PMID
Glucuronate isomerase (D-glucuronate) | D-Glucuronate ⇌ D-Fructuronate | cytoplasm | 5.3.1.12 | LG00054 | -
Mannonate oxidoreductase | D-Mannonate + NAD+ ⇌ D-Fructuronate + H+ + NADH | cytoplasm | 1.1.1.57 | LG00057 | -
2-O-alpha-mannosyl-6-phosphate-D-glycerate hydrolase | H2O + 2(alpha-D-Mannosyl-6-phosphate)-D-glycerate → (R)-Glycerate + D-Mannose 6-phosphate | cytoplasm | 3.2.1.170 | LG02677 or LG02944 or LG01324 or LG00093 | -
Ribokinase | ATP + D-Ribose → ADP + H+ + Alpha-D-Ribose 5-phosphate | cytoplasm | 2.7.1.15 | LG00373 | -
Phosphopentomutase | Alpha-D-Ribose 1-phosphate ⇌ Alpha-D-Ribose 5-phosphate | cytoplasm | 5.4.2, 5.4.2.2, 5.4.2.7 | LG00427 or LG00322 or LG02390 or LG00921 | -
Xylulokinase | ATP + D-Xylulose ⇌ ADP + H+ + D-Xylulose 5-phosphate | cytoplasm | 2.7.1.17 | LG02743 | -
L-ribulose-phosphate 4-epimerase | L-Ribulose 5-phosphate ⇌ D-Xylulose 5-phosphate | cytoplasm | 5.1.3.4 | LG02374 | -
Phosphopentomutase 2 (deoxyribose) | 2-Deoxy-D-ribose 1-phosphate ⇌ 2-Deoxy-D-ribose 5-phosphate | cytoplasm | 5.4.2.7 | LG00427 or LG00322 | -
Deoxyribose-phosphate aldolase | 2-Deoxy-D-ribose 5-phosphate ⇌ Acetaldehyde + Glyceraldehyde 3-phosphate | cytoplasm | 4.1.2.4 | LG00321 | -
UDPglucose 4-epimerase | UDPglucose ⇌ UDPgalactose | cytoplasm | 5.1.3.2 | LG00441 | -
UDPglucose--hexose-1-phosphate uridylyltransferase | Alpha-D-Galactose 1-phosphate + UDPglucose ⇌ D-Glucose 1-phosphate + UDPgalactose | cytoplasm | 2.7.7.12 | LG00655 | -
Phosphoglucomutase | D-Glucose 1-phosphate ⇌ Alpha-D-glucose 6 phosphate | cytoplasm | 5.4.2.2, 5.4.2.5, 5.4.2.8 | LG00921 | -
2-dehydro-D-gluconate reductase (NADPH) | D Gluconate + NADP+ ⇌ 2-Dehydro-D-gluconate + H+ + NADPH | cytoplasm | 1.1.1.215 | LG00225 | -
L-xylulose 5-phosphate 3-epimerase | L-Ribulose 5-phosphate ⇌ L-Xylulose 5-phosphate | cytoplasm | 5.-.-.-, 5.1.3.22 | LG02725 | -
Gamma-glutamyl-gamma-aminobutyric acid hydrolase | Gamma-glutamyl-gamma aminobutyric acid + H2O ⇌ 4-Aminobutanoate + L-Glutamate | cytoplasm | 3.5.1.94 | LG01251 | -
2-Inosose dehydratase | 2-Inosose → 3D-3,5/4-Trihydroxycyclohexane-1,2-dione + H2O | cytoplasm | 4.2.1.44 | LG00284 or LG00268 | -
Beta-fructofuranosidase | H2O + Sucrose 6-phosphate → Beta-D-fructose + Alpha-D-glucose 6 phosphate | cytoplasm | 3.2.1.26 | LG01685 | -
2,5-diketo-D-gluconate reductase (NADPH) | 2,5-diketo-D-gluconate + H+ + NADPH → 5-Dehydro-D-gluconate + NADP+ | cytoplasm | 1.1.1, 1.1.1.215 | LG00225 | -
D-mannonate hydrolyase | D-Mannonate ⇌ 2-Dehydro-3-deoxy-D-gluconate + H2O | cytoplasm | 4.2.1.8 | LG00056 | -
2-dehydro-3-deoxygluconokinase | 2-Dehydro-3-deoxy-D-gluconate + ATP ⇌ 2-Dehydro-3-deoxy-D-gluconate 6-phosphate + ADP + H+ | cytoplasm | 2.7.1.178, 2.7.1.45 | LG00060 | -
Glycerol kinase | ATP + Glycerol → ADP + Glycerol 3-phosphate + H+ | cytoplasm | 2.7.1.30 | LG00644 or LG02650 or LG02899 | -
Trehalose-6-phosphate hydrolase | H2O + Alpha,alpha-Trehalose 6-phosphate → Alpha-D-glucose 6 phosphate + Alpha D-glucose | cytoplasm | 3.2.1.122, 3.2.1.93 | LG00602 or LG02701 | -
L-fuculose 1-phosphate aldolase | L-Fuculose 1-phosphate → Dihydroxyacetone phosphate + L-Lactaldehyde | cytoplasm | 4.1.2.17 | LG02681 | -
Propionate kinase | ATP + Propanoate ⇌ ADP + Propanoyl phosphate | cytoplasm | 2.7.2.15 | LG00977 or LG00190 or LG02183 | -
Phosphate acetyltransferase | Phosphate + Propanoyl-CoA ⇌ CoA + Propanoyl phosphate | cytoplasm | 2.3.1.222, 2.3.1.8 | LG00959 | -
Deoxyribokinase | ATP + Deoxyribose → 2-Deoxy-D-ribose 5-phosphate + ADP + H+ | cytoplasm | 2.7.1.15 | LG00373 | -
Fructose-1-phosphate kinase | ATP + D-Fructose 1-phosphate → ADP + Beta-D-Fructose 1,6-bisphosphate + H+ | cytoplasm | 2.7.1.56 | LG00893 or LG01360 or LG02640 or LG00718 | -
Dihydroxyacetone phosphotransferase | Dihydroxyacetone + Phosphoenolpyruvate → Dihydroxyacetone phosphate + Pyruvate | cytoplasm | 2.7.1.121 | LG01376 or LG00498 | -
Mannitol-1-phosphate 5-dehydrogenase | D-Mannitol 1-phosphate + NAD+ ⇌ Beta-D-Fructose 6-phosphate + H+ + NADH | cytoplasm | 1.1.1.17 | LG02909 | -
3-keto-L-gulonate 6-phosphate decarboxylase | 3-keto-L-gulonate-6-phosphate + H+ → CO2 + L-Xylulose 5-phosphate | cytoplasm | 4.1.1.85 | LG02728 | -
Sorbitol-6-phosphate dehydrogenase | NAD+ + D-Sorbitol 6-phosphate → Beta-D-Fructose 6-phosphate + H+ + NADH | cytoplasm | 1.1.1.140 | LG00342 | -
Glucuronate isomerase (D-galacturonate) | D-Galacturonate ⇌ D-Tagaturonate | cytoplasm | 5.3.1.12 | LG00054 | -
2-Deoxy-5-Keto-D-gluconate kinase | ATP + 2-Deoxy-5-keto-D-gluconic acid → ADP + 2-Deoxy-5-keto-D-gluconic acid 6-phosphate + H+ | cytoplasm | 2.7.1.92 | LG00264 | -
2-Deoxy-5-keto-D-gluconate 6-phosphate aldolase | 2-Deoxy-5-keto-D-gluconic acid 6-phosphate → Dihydroxyacetone phosphate + Malonate semialdehyde | cytoplasm | 4.1.2.29 | LG00269 | -
Arbutin 6-phosphate glucohydrolase | Arbutin 6-phosphate + H2O → Beta D glucose 6 phosphate + Hydroquinone | cytoplasm | 3.2.1.86 | LG01691 or LG02191 or LG01064 or LG02553 or LG01271 or LG02190 or LG01945 or LG02535 or LG00163 or LG00095 or LG02672 | -
N-acetylglucosamine-6-phosphate deacetylase | N-Acetyl-D-glucosamine 6-phosphate + H2O → Acetate + D-Glucosamine 6-phosphate | cytoplasm | 3.5.1.25 | LG00939 or LG01862 or LG00084 or LG00334 | -
Maltose O-acetyltransferase | Acetyl-CoA + Maltose → Acetyl-maltose + CoA | cytoplasm | 2.3.1.79 | LG00039 | -
N-acetylmuramate 6-phosphate hydrolase | N-Acetyl-D-glucosamine 6-phosphate + D-Lactate ⇌ N-acetylmuramate 6-phosphate + H2O | cytoplasm | 4.2.1.126 | LG00126 or LG02775 or LG00375 | -
Phosphofructokinase | ATP + D-Tagatose 6-phosphate → ADP + H+ + D-Tagatose 1,6-biphosphate | cytoplasm | 2.7.1.11, 2.7.1.144, 2.7.1.56 | LG00893 or LG00341 or LG00718 or LG01374 or LG01360 or LG02640 | -
Tagatose-bisphosphate aldolase | D-Tagatose 1,6-biphosphate → Dihydroxyacetone phosphate + Glyceraldehyde 3-phosphate | cytoplasm | 4.1.2.40 | LG00665 or LG02575 | -
Cellobiose hydrolase | 6-Phospho-beta-D-glucosyl-(1,4)-D-glucose + H2O → Beta D glucose 6 phosphate + Beta-D-Glucose | cytoplasm | 3.2.1.86 | LG02672 or LG02191 or LG02553 or LG02190 or LG01691 or LG00163 or LG01271 or LG01064 or LG02535 or LG01945 or LG00095 | -
L-rhamnose isomerase | L-Rhamnose ⇌ L-Rhamnulose | cytoplasm | 5.3.1.14 | LG01595 | -
Rhamnulokinase | ATP + L-Rhamnulose → ADP + H+ + L-Rhamnulose 1-phosphate | cytoplasm | 2.7.1.5 | LG02684 or LG00664 | -
Rhamnulose-1-phosphate aldolase | L-Rhamnulose 1-phosphate → Dihydroxyacetone phosphate + L-Lactaldehyde | cytoplasm | 4.1.2.19 | LG02241 or LG01147 | -
Galactokinase | Alpha D galactose + ATP → ADP + Alpha-D-Galactose 1-phosphate + H+ | cytoplasm | 2.7.1.6 | LG00185 | -
Allose 6-phosphate isomerase | D-Allose 6-phosphate ⇌ Allulose 6-phosphate | cytoplasm | 5.3.1.6 | LG02699 or LG00373 | -